One subsystem of AGORA2 Burkholderia cenocepacia HI2424, a genome-scale metabolic model of Burkholderia cenocepacia HI2424, version 2.01: 51 reactions and 110 genes.

1. trans-4-Hydroxy-L-proline 2-epimerase, EC 5.1.1.8
   trans-4-hydroxy-L-proline ⇌ cis-4-Hydroxy-D-proline  (cytosol)
   Genes: BCEN2424_RS20520 or (WP_011548566.1 or BCEN2424_RS28690 or WP_011694196.1)

2. cis-4-Hydroxy-D-proline:oxygen oxidoreductase (deaminating), EC 1.4.3.3
   cis-4-Hydroxy-D-proline + O2 → 1-Pyrroline-4-hydroxy-2-carboxylate + Hydrogen peroxide + H+  (cytosol)
   Genes: BCEN2424_RS20525 or WP_011549832.1 or WP_011547923.1

3. 1-Pyrroline-4-hydroxy-2-carboxylate aminohydrolase (decyclizing), EC 3.5.4.22
   1-Pyrroline-4-hydroxy-2-carboxylate + H2O + H+ ⇌ 2,5-Dioxopentanoate + Ammonium  (cytosol)
   Genes: BCEN2424_RS20510 or (BCEN2424_RS04745 or WP_011549216.1)

4. 5-deoxyadenosine nuclosidase
   5-Deoxyadenosine + H2O → 5-deoxyribose + Adenine  (cytosol)

5. N-acetylornithine carbamoyltransferase, EC 2.1.3.9
   N(2)-acetyl-L-ornithine + Carbamoyl phosphate → N-Acetyl-L-citrulline + phosphate  (cytosol)
   Genes: WP_011548861.1 or BCEN2424_RS03170 or WP_011549818.1 or WP_011695031.1 or BCEN2424_RS32710 or tkt [WP_006485709.1] or BCEN2424_RS27560 or WP_011549817.1

6. acetylornithine transaminase, EC 2.6.1.11
   N(2)-acetyl-L-ornithine + 2-Oxoglutarate ⇌ 2-acetamido-5-oxopentanoate + L-glutamate  (cytosol)
   Genes: 331272.8.307_7.peg or 331272.8.5845_7.peg

7. glutamate 5-kinase, EC 2.7.2.11
   ATP + L-glutamate → ADP + L-Glutamate 5-phosphate  (cytosol)
   Genes: 331272.8.577.peg

8. Glutamate-5-semialdehyde dehydrogenase, reversible, EC 1.2.1.41
   L-Glutamate 5-phosphate + H+ + NADPH ⇌ L-Glutamate 5-semialdehyde + NADP+ + phosphate  (cytosol)
   Genes: 331272.8.653.peg

9. L-Ornithine:2-oxo-acid aminotransferase
   2-Oxocarboxylate + Ornithine ⇌ L-Glutamate 5-semialdehyde + H+ + L-2-Amino acid  (cytosol)
   Genes: WP_011549532.1

10. L-ornithine:2-oxoglutarate aminotransferase
   2-Oxoglutarate + Ornithine ⇌ 3,4-Dihydro-2H-Pyrrole-2-carboxylate + L-glutamate + H2O + H+  (cytosol)
   Genes: WP_011549532.1

11. ornithine transacetylase, EC 2.3.1.35
   N(2)-acetyl-L-ornithine + L-glutamate ⇌ N-acetyl-L-glutamate(2-) + Ornithine  (cytosol)
   Genes: 331272.8.1974_17.peg or 331272.8.6788_17.peg

12. acetylglutamate kinase, EC 2.7.2.8
   N-acetyl-L-glutamate(2-) + ATP → N-acetyl-L-gamma-glutamyl phosphate(3-) + ADP  (cytosol)
   Genes: 331272.8.563_19_1.peg

13. L-Arginine:glycine amidinotransferase
   4-Aminobutanoate + L-arginine ⇌ 4-Guanidinobutanoate + Ornithine  (cytosol)
   Genes: BCEN2424_RS11680 or WP_011545873.1

14. 4-Guanidinobutanoate amidinohydrolase
   4-Guanidinobutanoate + H2O ⇌ 4-Aminobutanoate + Urea  (cytosol)
   Genes: WP_011548818.1 or BCEN2424_RS21440 or BCEN2424_RS27795 or WP_011695028.1 or WP_011547760.1 or WP_011548817.1 or BCEN2424_RS27800

15. Urea:carbon-dioxide ligase (ADP-forming), irreversible
   ATP + Bicarbonate + Urea → ADP + Allophanate + H+ + phosphate  (cytosol)
   Genes: WP_011549112.1 or WP_011549113.1 or BCEN2424_RS29260 or WP_011549114.1

16. allophanate hydrolase, EC 3.5.1.54
   Allophanate + H2O + 3 H+ → 2 CO2 + 2 Ammonium  (cytosol)
   Genes: (WP_006477548.1 or WP_011546428.1 or BCEN2424_RS29255) or (BCEN2424_RS15175 and BCEN2424_RS15180)

17. urease, EC 3.5.1.5
   H2O + 2 H+ + Urea → CO2 + 2 Ammonium  (cytosol)
   Genes: (BCEN2424_RS04455 and BCEN2424_RS04450 and BCEN2424_RS04445) or ((WP_011544769.1 or BCEN2424_RS04430) and (WP_006476702.1 or BCEN2424_RS04440) and (BCEN2424_RS04435 or WP_011544770.1) and (WP_011694192.1 or BCEN2424_RS04460))

18. ornithine cyclodeaminase, EC 4.3.1.12
   Ornithine → Ammonium + L-proline  (cytosol)
   Genes: 331272.8.3643.peg or 331272.8.3652.peg or 331272.8.6317.peg

19. L-ProlineNADP+ 5-oxidoreductase, EC 1.5.1.2
   NADP+ + L-proline ⇌ 1-Pyrroline-5-carboxylate + 2 H+ + NADPH  (cytosol)
   Genes: WP_011544626.1 or BCEN2424_RS03625

20. L-ProlineNAD+ 5-Oxidoreductase, EC 1.5.1.2, 1.5.99.8
   NAD+ + L-proline → 1-Pyrroline-5-carboxylate + 2 H+ + NADH  (cytosol)
   Genes: BCEN2424_RS03625 or WP_011544626.1

21. Proline Dehydrogenase, EC 1.5.-.-, 1.5.99.8
   FAD + L-proline → 1-Pyrroline-5-carboxylate + FADH2 + H+  (cytosol)
   Genes: BCEN2424_RS00550

22. proline racemase, EC 5.1.1.4
   L-proline ⇌ D-proline  (cytosol)
   Genes: BCEN2424_RS20520

23. ornithine transaminase, EC 2.6.1.13
   2-Oxoglutarate + Ornithine → L-Glutamate 5-semialdehyde + L-glutamate  (cytosol)
   Genes: WP_011549532.1

24. Adenosylmethionine Decarboxylase, EC 4.1.1.50
   S-Adenosyl-L-methionine + H+ → S-Adenosylmethioninamine + CO2  (cytosol)
   Genes: BCEN2424_RS24170

25. amidase, EC 3.5.1.4
   4-Guanidinobutanamide + H2O → 4-Guanidinobutanoate + Ammonium  (cytosol)
   Genes: BCEN2424_RS19805 or BCEN2424_RS22900

26. amidase, EC 3.5.1.4
   H2O + 2-Phenylacetamide → Ammonium + phenylacetate  (cytosol)
   Genes: BCEN2424_RS22900 or BCEN2424_RS19805

27. amidase, EC 3.5.1.4
   Acetamide + H2O → Acetate + Ammonium  (cytosol)
   Genes: BCEN2424_RS22900 or BCEN2424_RS19805

28. amidase, EC 3.5.1.4
   Acrylamide + H2O → acrylate + Ammonium  (cytosol)
   Genes: BCEN2424_RS22900 or BCEN2424_RS19805

29. arginine decarboxylase, EC 4.1.1.19
   L-arginine + H+ → agmatinium(2+) + CO2  (cytosol)
   Genes: BCEN2424_RS12160 or WP_041489406.1 or BCEN2424_RS19880

30. agmatinase, EC 3.5.3.11
   agmatinium(2+) + H2O → Putrescine + Urea  (cytosol)
   Genes: BCEN2424_RS23115 or WP_011547456.1 or WP_041489349.1

31. Spermidine:putrescine 4-aminobutyltransferase
   Putrescine + Spermidine ⇌ trimethylenediaminium + Homospermidine  (cytosol)
   Genes: WP_011548315.1

32. putrescine:pyruvate aminotransferase
   Putrescine + Pyruvate ⇌ 4-Aminobutanal + L-alanine  (cytosol)
   Genes: WP_011546002.1

33. Arginine racemase
   L-arginine ⇌ D-arginine  (cytosol)
   Genes: BCEN2424_RS09435

34. Arginine succinyltransferase, EC 2.3.1.109
   L-arginine + Succinyl-CoA → CoA + H+ + N2-Succinyl-L-arginine  (cytosol)
   Genes: WP_011544987.1 or BCEN2424_RS05895

35. Succinylarginine dihydrolase, EC 2.6.1.69
   2 H2O + 2 H+ + N2-Succinyl-L-arginine → CO2 + 2 Ammonium + N2-Succinyl-L-ornithine  (cytosol)
   Genes: WP_011544989.1 or BCEN2424_RS05905

36. Succinylornithine transaminase, EC 2.6.1.81
   2-Oxoglutarate + N2-Succinyl-L-ornithine → L-glutamate + N2-Succinyl-L-glutamate 5-semialdehyde  (cytosol)
   Genes: BCEN2424_RS05885

37. Succinylglutamic semialdehyde dehydrogenase, EC 1.2.1.71
   H2O + NAD+ + N2-Succinyl-L-glutamate 5-semialdehyde → 2 H+ + NADH + N2-Succinyl-L-glutamate  (cytosol)
   Genes: BCEN2424_RS05900

38. Succinylglutamate desuccinylase, EC 3.5.1.96
   H2O + N2-Succinyl-L-glutamate → L-glutamate + Succinate  (cytosol)
   Genes: (BCEN2424_RS05910 or WP_041489175.1) or (BCEN2424_RS05910 or WP_041489175.1)

39. Creatinine iminohydrolase
   creatinine + H2O + H+ ⇌ N-Methylhydantoin + Ammonium  (cytosol)
   Genes: ribA [WP_006480964.1] or BCEN2424_RS16225 or BCEN2424_RS04730 or BCEN2424_RS23405

40. Diamine oxidase
   1,5-Diaminopentane + H2O + O2 → 5-Aminopentanal + Hydrogen peroxide + Ammonium  (cytosol)
   Genes: BCEN2424_RS28780

41. L-Erythro-4-Hydroxyglutamate:2-Oxoglutarate Aminotransferase, EC 2.6.1.1
   2-Oxoglutarate + erythro-4-hydroxy-L-glutamate(1-) → 4-hydroxy-2-oxoglutarate(2-) + L-glutamate  (cytosol)
   Genes: WP_011549563.1 or BCEN2424_RS11030 or BCEN2424_RS11120 or BCEN2424_RS17410 or BCEN2424_RS22645 or BCEN2424_RS31600 or WP_011545257.1 or BCEN2424_RS31605 or BCEN2424_RS09845 or BCEN2424_RS00580 or WP_006478300.1 or BCEN2424_RS20570 or BCEN2424_RS25970 or BCEN2424_RS31770 or BCEN2424_RS21030

42. 2-dehydro-3-deoxy-phosphogluconate aldolase, EC 4.1.2.14
   4-hydroxy-2-oxoglutarate(2-) ⇌ glyoxylate + Pyruvate  (cytosol)
   Genes: (BCEN2424_RS03285 and BCEN2424_RS03285) or BCEN2424_RS03285

43. gamma-glutamyl-gamma aminobutyric acid dehydrogenase, EC 1.2.1.-
   gamma-glutamyl-gamma-butyraldehyde + H2O + NADP+ ⇌ gamma-glutamyl-gamma aminobutyric acid + 2 H+ + NADPH  (cytosol)
   Genes: BCEN2424_RS14940 or (WP_012338485.1 or BCEN2424_RS19600)

44. Gamma-glutamyl-gamma aminobutyric acid dehydrogenase, NAD, EC 1.2.1.-
   gamma-glutamyl-gamma-butyraldehyde + H2O + NAD+ ⇌ gamma-glutamyl-gamma aminobutyric acid + 2 H+ + NADH  (cytosol)
   Genes: BCEN2424_RS14940 or (BCEN2424_RS19600 or WP_012338485.1)

45. Glutathionylspermidine amidase, EC 3.5.1.78
   Glutathionylspermidine + H2O → Reduced glutathione + Spermidine  (cytosol)
   Genes: BCEN2424_RS13700

46. Spermidine acetyltransferase, EC 2.3.1.57
   Acetyl-CoA + Spermidine → N(1)-acetylspermidinium(2+) + CoA + H+  (cytosol)
   Genes: BCEN2424_RS15770 or BCEN2424_RS01130

47. Spermidine acetyltransferase (N8), EC 2.3.1.57, 2.6.1.29
   Acetyl-CoA + Spermidine → CoA + H+ + N(8)-acetylspermidinium(2+)  (cytosol)
   Genes: BCEN2424_RS15770 or BCEN2424_RS01130

48. S-Adenosyl-L-methionine:[myelin-basic-protein]-arginine N-omega methyltransferase
   S-Adenosyl-L-methionine + [Myeline basic protein] L-arginine ⇌ S-Adenosyl-L-homocysteine + H+ + [Myeline basic protein] N(omega)-methyl-L-arginine  (cytosol)
   Genes: WP_011546327.1

49. N-Methylputrescine Hydrolase
   H2O + N-methylputrescinium(2+) + O2 → 4-Methylaminobutanal + Hydrogen peroxide + Ammonium  (cytosol)
   Genes: BCEN2424_RS28780

50. methylthioadenosine nucleosidase, EC 3.2.2.16
   5-Methylthioadenosine + H2O → 5-Methylthio-D-ribose + Adenine  (cytosol)
   Genes: BCEN2424_RS07150 and BCEN2424_RS07150

51. Proline dehydrogenase (trans-4-Hydroxy-L-proline), EC 1.5.99.8
   trans-4-hydroxy-L-proline + FAD ⇌ L-1-Pyrroline-3-hydroxy-5-carboxylate + FADH2 + H+  (cytosol)
   Genes: BCEN2424_RS00550

Genes: BCEN2424_RS20510, BCEN2424_RS04745, WP_011549216.1, WP_011548818.1, BCEN2424_RS21440, BCEN2424_RS27795, WP_011695028.1, WP_011547760.1, WP_011548817.1, BCEN2424_RS27800, BCEN2424_RS20520, WP_011548566.1, BCEN2424_RS28690, WP_011694196.1, BCEN2424_RS20525, WP_011549832.1, WP_011547923.1, 331272.8.563_19_1.peg, WP_011548861.1, BCEN2424_RS03170, WP_011549818.1, WP_011695031.1, BCEN2424_RS32710, tkt, BCEN2424_RS27560, WP_011549817.1, 331272.8.307_7.peg, 331272.8.5845_7.peg, BCEN2424_RS24170, BCEN2424_RS23115, WP_011547456.1, WP_041489349.1, WP_006477548.1, WP_011546428.1, BCEN2424_RS29255, BCEN2424_RS15175, BCEN2424_RS15180, BCEN2424_RS19805, BCEN2424_RS22900, BCEN2424_RS11680, WP_011545873.1, BCEN2424_RS12160, WP_041489406.1, BCEN2424_RS19880, BCEN2424_RS09435, WP_011544987.1, BCEN2424_RS05895, ribA, BCEN2424_RS16225, BCEN2424_RS04730, BCEN2424_RS23405, BCEN2424_RS28780, BCEN2424_RS03285, WP_011549563.1, BCEN2424_RS11030, BCEN2424_RS11120, BCEN2424_RS17410, BCEN2424_RS22645, BCEN2424_RS31600, WP_011545257.1, BCEN2424_RS31605, BCEN2424_RS09845, BCEN2424_RS00580, WP_006478300.1, BCEN2424_RS20570, BCEN2424_RS25970, BCEN2424_RS31770, BCEN2424_RS21030, 331272.8.653.peg, BCEN2424_RS14940, WP_012338485.1, BCEN2424_RS19600, 331272.8.577.peg, BCEN2424_RS13700, WP_011546327.1, BCEN2424_RS07150, WP_011549532.1, 331272.8.3643.peg, 331272.8.3652.peg, 331272.8.6317.peg, 331272.8.1974_17.peg, 331272.8.6788_17.peg, WP_011544626.1, BCEN2424_RS03625, BCEN2424_RS00550, WP_011548315.1, WP_011546002.1, WP_011544989.1, BCEN2424_RS05905, BCEN2424_RS05910, WP_041489175.1, BCEN2424_RS05900, BCEN2424_RS05885, BCEN2424_RS15770, BCEN2424_RS01130, WP_011549112.1, WP_011549113.1, BCEN2424_RS29260, WP_011549114.1, BCEN2424_RS04455, BCEN2424_RS04450, BCEN2424_RS04445, WP_011544769.1, BCEN2424_RS04430, WP_006476702.1, BCEN2424_RS04440, BCEN2424_RS04435, WP_011544770.1, WP_011694192.1, BCEN2424_RS04460

Subsystem: Arginine and proline metabolism